Pathway: Degradation of flavonoids - Alteromonas sp. B31-7
KEGG pathway altb00946
Organism: Alteromonas sp. B31-7 (Prokaryotes > Bacteria > other Gammaproteobacteria > Alteromonas)
Derived from the reference map by orthology, which does not show that the pathway is active here.
Only part of this genome's gene assignments is listed here.
Class: Metabolism > Biosynthesis of other secondary metabolites

[Reactions]
- Daidzin => Daidzein. Daidzin + H2O <=> Daidzein + beta-D-Glucose (R13051, EC 3.2.1.21). Catalysed by beta-glucosidase: IUA53_18695; beta-glucosidase: IUA53_18640.
- Genistin => Genistein. Genistin + H2O <=> Genistein + beta-D-Glucose (R13052, EC 3.2.1.21). Catalysed by beta-glucosidase: IUA53_18695; beta-glucosidase: IUA53_18640.
- Isoquercitrin => Quercetin. Isoquercitrin + H2O <=> Quercetin + beta-D-Glucose (R13065, EC 3.2.1.21). Catalysed by beta-glucosidase: IUA53_18695; beta-glucosidase: IUA53_18640.
- Naringenin 7-O-beta-D-glucoside => Naringenin. Naringenin 7-O-beta-D-glucoside + H2O <=> Naringenin + beta-D-Glucose (R13081, EC 3.2.1.21). Catalysed by beta-glucosidase: IUA53_18695; beta-glucosidase: IUA53_18640.
